Pathway: Sulfur cycle - Chelatococcus sp. CO-6
KEGG pathway chel01320
Organism: Chelatococcus sp. CO-6 (Prokaryotes > Bacteria > Alphaproteobacteria > Chelatococcus)
Projected from a reference pathway through KEGG orthologs, so not all of it need apply to this organism.
Class: Pathway map

Sulfur is one of the six most common chemical elements CHNOPS that constitute living organisms. This map shows a biogeochemical cycle of sulfur compounds and how different microorganisms are responsible for chemical transformations under different environments including atmospheric, hydrospheric and lithospheric environments. Details of chemical reactions and responsible enzymes are shown in map00920 for Sulfur metabolism. Here chemical transformations are represented by KEGG modules, including sulfur reduction from elemental sulfur to hydrogen sulfide by sulfur-reducing bacteria and archaea, sulfide oxidation from hydrogen sulfide to elemental sulfur by sulfur-oxidizing phototrophs, sulfur oxidataion from thiosulfate to sulfate by sulfur-oxidizing chemotrophs, dissimilatory sulfate reduction by sulfate-reducing bacteria and archaea, and assimilatory sulfate reduction by both prokaryotes and eukaryotes excluding animals.

Assimilatory sulfate reduction, sulfate => H2S (module M00176, partly present):
(1) Sulfate => Adenylyl sulfate. ATP + Sulfate <=> Diphosphate + Adenylyl sulfate (R00529, EC 2.7.7.4). Catalysed by bifunctional enzyme CysN/CysC: AL346_05620, AL346_24295; sulfate adenylyltransferase subunit 2: AL346_05625, AL346_24290.
(2) Adenylyl sulfate => 3'-Phosphoadenylyl sulfate. ATP + Adenylyl sulfate <=> ADP + 3'-Phosphoadenylyl sulfate (R00509, EC 2.7.1.25). Catalysed by adenylylsulfate kinase: AL346_04885; bifunctional enzyme CysN/CysC: AL346_05620, AL346_24295.
(3) 3'-Phosphoadenylyl sulfate => Sulfite. Thioredoxin + 3'-Phosphoadenylyl sulfate <=> Thioredoxin disulfide + Sulfite + Adenosine 3',5'-bisphosphate (R02021, EC 1.8.4.8). Catalysed by phosphoadenosine phosphosulfate reductase: AL346_05635.
(4) Sulfite => Hydrogen sulfide. Hydrogen sulfide + 3 NADP+ + 3 H2O <=> Sulfite + 3 NADPH + 3 H+ (R00858, EC 1.8.1.2). Catalysed by sulfite reductase (NADPH) hemoprotein beta-component: AL346_05640.

Further reactions:
- Thiosulfate => Tetrathionate. 2 Thiosulfate + 2 Ferricytochrome c <=> Tetrathionate + 2 Ferrocytochrome c (R00029, EC 1.8.2.2). Catalysed by thiosulfate dehydrogenase: AL346_21915.
- Thiosulfate => Sulfate. Thiosulfate + 5 H2O + 8 Ferricytochrome c <=> 2 Sulfate + 8 Ferrocytochrome c + 10 H+ (R10151). Catalysed by sulfur-oxidizing protein SoxY: AL346_19250; sulfur-oxidizing protein SoxZ: AL346_19255.
- Hydrogen sulfide => L-Cysteine. O-Acetyl-L-serine + Hydrogen sulfide <=> L-Cysteine + Acetate (R00897, EC 2.5.1.47). Catalysed by cysteine synthase: AL346_01430, AL346_07355, AL346_11970, AL346_18105.

Modules complete in this genome:
- Cysteine biosynthesis, serine => cysteine (M00021)
